workspaceFinalTests12thSep (franciscozorrilla/Chalmers-iGEM2018): genome-scale metabolic model of an organism or community that the file does not name
File workspaceFinalTests12thSep.mat in the GitHub repository franciscozorrilla/Chalmers-iGEM2018.
Human Metabolic Reaction (HMR) 2.0 Database

The model has 4447 reactions, 3147 metabolites and 3379 genes. Metabolites by compartment: system 3147.

Subsystems (reactions, genes):
- Exchange reactions: 462, 0
- Phenylalanine, tyrosine and tryptophan biosynthesis: 153, 212
- Isolated: 144, 977
- Metabolism of xenobiotics by cytochrome P450: 131, 104
- Formation and hydrolysis of cholesterol esters: 120, 4
- Bile acid biosynthesis: 113, 79
- Purine metabolism: 90, 141
- Leukotriene metabolism: 89, 209
- Sphingolipid metabolism: 85, 127
- N-glycan metabolism: 80, 69
- Arachidonic acid metabolism: 75, 109
- Glycerolipid metabolism: 74, 68
- Keratan sulfate degradation: 74, 13
- Steroid metabolism: 73, 91
- Glycerophospholipid metabolism: 73, 107
- Arginine and proline metabolism: 69, 76
- prostaglandin biosynthesis: 68, 52
- Fatty acid activation (cytosolic): 67, 16
- Retinol metabolism: 64, 128
- Pyrimidine metabolism: 61, 77
- Acyl-CoA hydrolysis: 59, 8
- Keratan sulfate biosynthesis: 59, 22
- Nucleotide metabolism: 58, 122
- Inositol phosphate metabolism: 58, 108
- Omega-3 fatty acid metabolism: 57, 50
- Carnitine shuttle (cytosolic): 57, 6
- Glycine, serine and threonine metabolism: 52, 56
- Glycosphingolipid biosynthesis-lacto and neolacto series: 51, 28
- Omega-6 fatty acid metabolism: 49, 39
- Beta oxidation of even-chain fatty acids (peroxisomal): 48, 12
- Chondroitin / heparan sulfate biosynthesis: 45, 43
- Chondroitin sulfate degradation: 44, 17
- Pool reactions: 43, 19
- Folate metabolism: 41, 27
- Vitamin E metabolism: 40, 56
- Glycolysis / Gluconeogenesis: 39, 81
- Valine, leucine, and isoleucine metabolism: 39, 64
- Beta oxidation of unsaturated fatty acids (n-9) (peroxisomal): 38, 15
- Beta oxidation of odd-chain fatty acids (mitochondrial): 38, 11
- Cysteine and methionine metabolism: 37, 53
- Amino sugar and nucleotide sugar metabolism: 35, 30
- Tricarboxylic acid cycle and glyoxylate/dicarboxylate metabolism: 33, 55
- Alanine, aspartate and glutamate metabolism: 32, 40
- Fatty acid biosynthesis (unsaturated): 32, 15
- Beta oxidation of even-chain fatty acids (mitochondrial): 32, 12
- Estrogen metabolism: 32, 59
- Blood group biosynthesis: 31, 13
- Lysine metabolism: 30, 56
- Linoleate metabolism: 30, 64
- Heparan sulfate degradation: 30, 13
- Starch and sucrose metabolism: 29, 27
- Fatty acid biosynthesis (even-chain): 29, 6
- Fatty acid biosynthesis (odd-chain): 29, 1
- Glycosylphosphatidylinositol (GPI)-anchor biosynthesis: 28, 27
- Cholesterol biosynthesis 1 (Bloch pathway): 27, 20
- Nicotinate and nicotinamide metabolism: 27, 47
- Pyruvate metabolism: 26, 42
- Tyrosine metabolism: 26, 31
- Protein degradation: 25, 20
- Protein assembly: 24, 1
- Vitamin D metabolism: 23, 10
- Pentose phosphate pathway: 22, 31
- Beta oxidation of poly-unsaturated fatty acids (mitochondrial): 22, 10
- Aminoacyl-tRNA biosynthesis: 21, 39
- Acylglycerides metabolism: 21, 39
- Androgen metabolism: 21, 24
- Porphyrin metabolism: 21, 22
- Fatty acid elongation (even-chain): 20, 15
- Beta oxidation of phytanic acid (peroxisomal): 20, 20
- Serotonin and melatonin biosynthesis: 20, 54
- Other amino acid: 19, 30
- Beta oxidation of di-unsaturated fatty acids (n-6) (peroxisomal): 19, 16
- Galactose metabolism: 18, 28
- Fructose and mannose metabolism: 18, 33
- O-glycan metabolism: 18, 33
- Glycosphingolipid biosynthesis-ganglio series: 17, 18
- Biopterin metabolism: 17, 10
- Histidine metabolism: 16, 53
- Terpenoid backbone biosynthesis: 16, 13
- Cholesterol biosynthesis 3  (Kandustch-Russell pathway): 16, 9
- Pantothenate and CoA biosynthesis: 16, 16
- Pentose and glucuronate interconversions: 15, 12
- Ether lipid metabolism: 15, 48
- Ascorbate and aldarate metabolism: 15, 9
- Artificial: 14, 0
- Propanoate metabolism: 13, 41
- Beta oxidation of branched-chain fatty acids (mitochondrial): 13, 9
- Glutathione metabolism: 12, 33
- beta-Alanine metabolism: 12, 17
- Fatty acid elongation (odd-chain): 12, 15
- Fatty acid desaturation (even-chain): 12, 6
- Eicosanoid metabolism: 12, 16
- Beta oxidation of unsaturated fatty acids (n-7) (mitochondrial): 12, 16
- Carnitine shuttle (endoplasmic reticular): 11, 4
- Vitamin B6 metabolism: 11, 8
- Protein modification: 10, 208
- Glycosphingolipid metabolism: 10, 69
- Butanoate metabolism: 9, 22
- Tryptophan metabolism: 9, 21
- Fatty acid transfer reactions: 9, 12
- Sulfur metabolism: 8, 10
- C5-branched dibasic acid metabolism: 8, 3
- Lipoic acid metabolism: 8, 4
- Glycosphingolipid biosynthesis-globo series: 8, 12
- Glucocorticoid biosynthesis: 7, 7
- Biotin metabolism: 7, 4
- Miscellaneous: 7, 18
- Oxidative phosphorylation: 6, 270
- Cholesterol metabolism: 6, 8
- Riboflavin metabolism: 6, 14
- Thiamine metabolism: 6, 6
- Beta oxidation of unsaturated fatty acids (n-9) (mitochondrial): 5, 4
- Beta oxidation of di-unsaturated fatty acids (n-6) (mitochondrial): 5, 7
- Fructose and Mannose metabolism: 4, 12
- ROS detoxification: 4, 5
- Cholesterol biosynthesis 2: 4, 3
- Artificial reactions: 4, 0
- Vitamin B12 metabolism: 3, 2
- Fatty acid desaturation (odd-chain): 2, 2
- Bile acid recycling: 2, 3
- Transport, mitochondrial: 1, 73
- Nitrogen metabolism: 1, 14
- Carnitine shuttle (mitochondrial): 1, 2
- Beta oxidation of odd-chain fatty acids (peroxisomal): 1, 0
- Transport, peroxisomal: 1, 7
- isolated: 1, 7